AGORA2 Salmonella enterica subsp enterica serovar Enteritidis str CHS44: Squalene and cholesterol synthesis
Organism: Salmonella enterica subsp enterica serovar Enteritidis str CHS44
4 reactions and 7 genes.

1. Diphosphomevalonate Decarboxylase, Cytosol
   (R)-5-Diphosphomevalonate + ATP → ADP + CO2 + Isopentenyl diphosphate + phosphate  (cytosol)
   Genes: WP_000137619.1
   MetaNetX MNXR68753

2. Isopentenyl-Diphosphate D-Isomerase, EC 5.3.3.2
   Isopentenyl diphosphate ⇌ Dimethylallyl diphosphate  (cytosol)
   Genes: WP_000133994.1 or SEECHS44_RS35930
   Rhea 23287; KEGG R01123; MetaNetX MNXR100796

3. (2E,6E)-farnesyl-diphosphate diphosphate-lyase(alpha-farnesene-forming)
   Farnesyl diphosphate ⇌ alpha-Farnesene + Diphosphate  (cytosol)
   Genes: WP_000918457.1 or SEECHS44_RS32005

4. Mevalonate Kinase (ATP) Cytosol
   ATP + (R)-mevalonate → (R)-5-phosphonatomevalonate(3-) + ADP + H+  (cytosol)
   Genes: SEECHS44_RS29655 or WP_001219273.1
   MetaNetX MNXR3507